Lactobacillus_reuteri_CF48_3A_ (opencobra/cobratoolbox): CoA synthesis
Organism: Limosilactobacillus reuteri CF48-3A
8 reactions and 9 genes.

1. acyl-carrier protein synthase (ACPS1), EC 2.7.8.7
   CoA + apoprotein => H+ + acyl carrier protein + adenosine 3',5'-bismonophosphate(4-)  (cytosol)
   Genes: 525341.3.peg.1045

2. 2 dehydropantoate 2 reductase (DPRr)
   H+ + NADPH + 2-Dehydropantoate <=> NADP+ + (R)-Pantoate  (cytosol)
   Genes: 525341.3.peg.1026 or (525341.3.peg.362 and 525341.3.peg.363) or 525341.3.peg.548

3. pantothenate kinase (PNTK), EC 2.7.1.33
   ATP + (R)-Pantothenate => H+ + ADP + D-4'-Phosphopantothenate  (cytosol)
   Genes: 525341.3.peg.1808

4. phosphopantothenate-cysteine ligase (PPNCL3), EC 6.3.2, 6.3.2.5
   ATP + L-cysteine + D-4'-Phosphopantothenate => H+ + AMP + Diphosphate + N-((R)-4-Phosphopantothenoyl)-L-cysteine  (cytosol)
   Genes: 525341.3.peg.1672

5. phosphopantothenoylcysteine decarboxylase (PPCDC), EC 4.1.1.36
   H+ + N-((R)-4-Phosphopantothenoyl)-L-cysteine => CO2 + Pantetheine 4'-phosphate  (cytosol)
   Genes: 525341.3.peg.1672

6. Phosphopantetheine adenylyltransferase (EC 2.7.7.3) (PTPAT)
   H+ + ATP + Pantetheine 4'-phosphate => Diphosphate + Dephospho-CoA  (cytosol)
   Genes: 525341.3.peg.1019

7. dephospho-CoA kinase (DPCOAK), EC 2.7.1.24
   ATP + Dephospho-CoA => H+ + CoA + ADP  (cytosol)
   Genes: 525341.3.peg.705

8. (R)-4-Phosphopantothenate:L-cysteine ligase EC:6.3.2.5 (r0671)
   CTP + L-cysteine + D-4'-Phosphopantothenate => H+ + Diphosphate + CMP + N-((R)-4-Phosphopantothenoyl)-L-cysteine  (cytosol)
   Genes: 525341.3.peg.1672

Genes: 525341.3.peg.1045, 525341.3.peg.705, 525341.3.peg.1026, 525341.3.peg.362, 525341.3.peg.363, 525341.3.peg.548, 525341.3.peg.1808, 525341.3.peg.1672, 525341.3.peg.1019